Model Exported from COBRA Toolbox (emilpaulitz/PCM): 2-Oxocarboxylic acid metabolism
Organism: an organism or community that the file does not name
36 reactions and 26 genes.

- Adenosine 5-triphosphate + Aspartate → Adenosine 5-diphosphate + Aspartyl-4-phosphate in the chloroplast. ATP:L-aspartate 4-phosphotransferase (EC 2.7.2.4), encoded by ATTaz_0_1G37510 or ATTaz_0_3G11110 or ATTaz_0_4G27040 or ATTaz_0_5G21170.
- Adenosine 5-triphosphate + H+, proton + N-Acetyl-L-glutamate ⇌ Adenosine 5-diphosphate + N-Acetyl-L-glutamate 5-phosphate in the chloroplast. ATP:N-acetyl-L-glutamate 5-phosphotransferase (EC 2.7.2.8), encoded by ATTaz_0_3G52920.
- NADP+ + Orthophosphate + H+, proton + N-Acetyl-L-glutamate 5-semialdehyde ⇌ NADPH + N-Acetyl-L-glutamate 5-phosphate in the chloroplast. N-acetyl-L-glutamate-5-semialdehyde:NADP+ 5-oxidoreductase (phosphrylating) (EC 1.2.1.38), encoded by ATTaz_0_2G19890.
- NADP+ + Orthophosphate + Aspartate 4-semialdehyde ⇌ NADPH + H+, proton + Aspartyl-4-phosphate in the chloroplast. L-Aspartate-4-semialdehyde:NADP+ oxidoreductase (phosphorylating) (EC 1.2.1.11), no gene assigned.
- alpha-Ketoglutarate, 2-Oxoglutarate + H+, proton + L-Isoleucine ⇌ Glutamate + (S)-3-Methyl-2-oxopentanoic acid in the chloroplast. L-Isoleucine:2-oxoglutarate aminotransferase (EC 2.6.1.42), encoded by ATTaz_0_3G45320.
- alpha-Ketoglutarate, 2-Oxoglutarate + Aspartate ⇌ Glutamate + Oxaloacetate in the chloroplast. L-Aspartate:2-oxoglutarate aminotransferase (EC 2.6.1.1), encoded by ATTaz_0_2G22020 or ATTaz_0_4G39050.
- alpha-Ketoglutarate, 2-Oxoglutarate + Phenylalanine ⇌ Glutamate + Phenylpyruvate in the chloroplast. L-Phenylalanine:2-oxoglutarate aminotransferase (EC 2.6.1.1, 2.6.1.9), encoded by ATTaz_0_2G22020 or ATTaz_0_4G39050.
- alpha-Ketoglutarate, 2-Oxoglutarate + L-Leucine ⇌ Glutamate + 4-Methyl-2-oxopentanoate in the chloroplast. L-Leucine:2-oxoglutarate aminotransferase (EC 2.6.1.42), encoded by ATTaz_0_3G45320.
- alpha-Ketoglutarate, 2-Oxoglutarate + L-Valine ⇌ Glutamate + 3-Methyl-2-oxobutanoate in the chloroplast. L-Valine:2-oxoglutarate aminotransferase (EC 2.6.1.42), encoded by ATTaz_0_3G45320.
- Glutamate + H+, proton + N-Acetylornithine → L-Ornithine + N-Acetyl-L-glutamate in the chloroplast. N2-Acetyl-L-ornithine:L-glutamate N-acetyltransferase (EC 2.3.1.35), no gene assigned.
- [FA0705] CoA 2:0 [Acetyl coenzyme A] + Glutamate + H+, proton ⇌ CoA + N-Acetyl-L-glutamate in the chloroplast. acetyl-CoA:L-glutamate N-acetyltransferase (EC 2.3.1.1), encoded by At2g22910 or At2g37500 or At4g37670.
- alpha-Ketoglutarate, 2-Oxoglutarate + H+, proton + N-Acetylornithine ⇌ Glutamate + N-Acetyl-L-glutamate 5-semialdehyde in the chloroplast. N2-Acetyl-L-ornithine:2-oxoglutarate aminotransferase (EC 2.6.1.11), encoded by ATTaz_0_1G71630.
- H2O, water + [FA0705] CoA 2:0 [Acetyl coenzyme A] + 3-Methyl-2-oxobutanoate → CoA + H+, proton + alpha-Isopropylmalate in the chloroplast. acetyl-CoA:3-methyl-2-oxobutanoate C-acetyltransferase (thioester-hydrolysing, carboxymethyl-forming); (EC 2.3.3.13), encoded by ATTaz_0_1G26870 or ATTaz_0_1G65360 or ATTaz_0_5G29800.
- 2 H+, proton + alpha-Isopropylmalate ⇌ H2O, water + 2-Isopropylmaleate in the chloroplast. 2-Isopropylmalate hydro-lyase (EC 4.2.1.33), encoded by ATTaz_0_2G42030 and ATTaz_0_4G20340.
- H2O, water + [FA0705] CoA 2:0 [Acetyl coenzyme A] + Oxaloacetate → CoA + H+, proton + Citrate in the chloroplast. acetyl-CoA:oxaloacetate C-acetyltransferase (thioester-hydrolysing) (EC 2.3.3.1, 2.3.3.3, 2.3.3.5, 2.3.3.16), no gene assigned.
- 2 H+, proton + (2R,3S)-3-Isopropylmalate ⇌ H2O, water + 2-Isopropylmaleate in the chloroplast. 3-Isopropylmalate hydro-lyase (EC 4.2.1.33), encoded by ATTaz_0_2G42030 and ATTaz_0_4G20340.
- Citrate ⇌ H2O, water + cis-Aconitate in the chloroplast. citrate hydro-lyase (cis-aconitate-forming) (EC 4.2.1.3), encoded by ATTaz_0_2G13570.
- Isocitrate ⇌ H2O, water + cis-Aconitate in the chloroplast. isocitrate hydro-lyase (cis-aconitate-forming) (EC 4.2.1.3), encoded by ATTaz_0_2G13570.
- (R)-2,3-dihydroxy-3-methylbutanoate ⇌ H2O, water + 3-Methyl-2-oxobutanoate in the chloroplast. (R)-2,3-Dihydroxy-3-methylbutanoate hydro-lyase (EC 4.2.1.9), encoded by ATTaz_0_3G33090.
- H2O, water + 2-Methylmaleate → D-erythro-3-Methylmalate in the chloroplast. 2-methylmaleate hydratase; (EC 4.2.1.35), no gene assigned. Evidence and GPR from Uniprot or BRENDA
- NADH + CO2, carbon dioxide + 2 H+, proton + 2-Oxobutanoate ⇌ NAD+ + D-erythro-3-Methylmalate in the chloroplast. (2R,3S)-3-methylmalate:NAD+ oxidoreductase (EC 1.1.1.85), encoded by At1g31180 or At1g80560 or At5g14200.
- H2O, water + Pyruvate + [FA0705] CoA 2:0 [Acetyl coenzyme A] + H+, proton → CoA + (R)-2-Methylmalate in the chloroplast. rxn05109 (EC 2.3.3.21), no gene assigned. Evidence and GPR from Uniprot or BRENDA
- (R)-2-Methylmalate → H2O, water + 2-Methylmaleate in the chloroplast. (R)-2-methylmalate hydro-lyase (2-methylmaleate-forming) (EC 4.2.1.35), no gene assigned. Evidence and GPR from Uniprot or BRENDA
- H2O, water + N-Acetylornithine → Acetate + L-Ornithine + H+, proton in the chloroplast. N2-acetyl-L-ornithine amidohydrolase (EC 3.5.1.14, 3.5.1.16), no gene assigned. Evidence and GPR from Uniprot or BRENDA
- NAD+ + H+, proton + (2R,3S)-3-Isopropylmalate → NADH + (2S)-2-Isopropyl-3-oxosuccinate in the chloroplast. (2R,3S)-3-isopropylmalate:NAD+ oxidoreductase (EC 1.1.1.85), encoded by ATTaz_0_1G71590.
- (2S)-2-Isopropyl-3-oxosuccinate → CO2, carbon dioxide + H+, proton + 4-Methyl-2-oxopentanoate in the chloroplast. 2-Oxo-4-methyl-3-carboxypentanoate decarboxylation (EC 1.1.1.85), encoded by ATTaz_0_1G71590.
- NADP+ + (R)-2,3-dihydroxy-3-methylbutanoate ⇌ NADPH + H+, proton + 3-Hydroxy-3-methyl-2-oxobutanoic acid in the chloroplast. (R)-2,3-Dihydroxy-3-methylbutanoate:NADP+ oxidoreductase (isomerizing) (EC 1.1.1.86), encoded by ATTaz_0_3G53890.
- NADP+ + (R)-2,3-Dihydroxy-3-methylpentanoate ⇌ NADPH + H+, proton + (R)-3-Hydroxy-3-methyl-2-oxopentanoate in the chloroplast. (R)-2,3-Dihydroxy-3-methylpentanoate:NADP+ oxidoreductase (isomerizing) (EC 1.1.1.86), encoded by ATTaz_0_3G53890.
- Pyruvate + 2 H+, proton + 2-Oxobutanoate → CO2, carbon dioxide + (S)-2-Aceto-2-hydroxybutanoate in the chloroplast. pyruvate:2-oxobutanoate acetaldehydetransferase (decarboxylating) (EC 2.2.1.6), encoded by ATTaz_0_3G44210.
- (S)-2-Aceto-2-hydroxybutanoate ⇌ (R)-3-Hydroxy-3-methyl-2-oxopentanoate in the chloroplast. (S)-2-Aceto-2-hydroxybutanoate:NADP+ oxidoreductase (isomerizing) (EC 1.1.1.86), encoded by ATTaz_0_3G53890.
- NADP+ + Isocitrate ⇌ NADPH + CO2, carbon dioxide + alpha-Ketoglutarate, 2-Oxoglutarate in the chloroplast. Isocitrate:NADP+ oxidoreductase (decarboxylating) (EC 1.1.1.42), no gene assigned.
- NAD+ + CoA + alpha-Ketoglutarate, 2-Oxoglutarate → NADH + CO2, carbon dioxide + Succinyl-CoA in the chloroplast. 2-oxoglutarate:NAD+ 2-oxidoreductase (CoA-succinylating); (EC 1.2.1.105), no gene assigned. Evidence and GPR from Uniprot or BRENDA
- Citrate ⇌ Isocitrate in the chloroplast. citrate hydroxymutase (EC 4.2.1.3), encoded by ATTaz_0_2G13570.
- (2R,3S)-3-Isopropylmalate ⇌ alpha-Isopropylmalate in the chloroplast. (2R,3S)-3-isopropylmalate hydro-lyase (2-isopropylmaleate-forming) (EC 4.2.1.33), encoded by ATTaz_0_2G42030 and ATTaz_0_4G20340.
- (R)-2,3-Dihydroxy-3-methylpentanoate → H2O, water + (S)-3-Methyl-2-oxopentanoic acid in the chloroplast. (R)-2,3-Dihydroxy-3-methylpentanoate hydro-lyase (EC 4.2.1.9), encoded by ATTaz_0_3G33090.
- NAD+ + (2R,3S)-3-Isopropylmalate → NADH + CO2, carbon dioxide + 4-Methyl-2-oxopentanoate in the chloroplast. (2R,3S)-3-isopropylmalate:NAD+ oxidoreductase (EC 1.1.1.85), encoded by ATTaz_0_1G71590.

Genes: ATTaz_0_2G22020, ATTaz_0_4G39050, ATTaz_0_1G37510, ATTaz_0_3G11110, ATTaz_0_4G27040, ATTaz_0_5G21170, ATTaz_0_3G45320, ATTaz_0_1G26870, ATTaz_0_1G65360, ATTaz_0_5G29800, ATTaz_0_2G13570, ATTaz_0_1G71590, ATTaz_0_1G71630, ATTaz_0_3G52920, ATTaz_0_2G19890, ATTaz_0_2G42030, ATTaz_0_4G20340, ATTaz_0_3G53890, ATTaz_0_3G33090, ATTaz_0_3G44210, At2g22910, At2g37500, At4g37670, At1g31180, At1g80560, At5g14200